# Peptidoglycan biosynthesis - Vibrio parahaemolyticus RIMD 2210633
KEGG pathway vpa00550
Organism: Vibrio parahaemolyticus RIMD 2210633 (Prokaryotes > Bacteria > other Gammaproteobacteria > Vibrio)
The steps and any description are KEGG's general ones. This genome's genes are matched to them by orthology.
Class: Metabolism > Glycan biosynthesis and metabolism

Peptidoglycan is a macromolecule made of long aminosugar strands cross-linked by short peptides. It forms the cell wall in bacteria surrounding the cytoplasmic membrane. The glycan strands are typically comprised of repeating N-acetylglucosamine (GlcNAc) and N-acetylmuramic acid (MurNAc) disaccharides. Each MurNAc is linked to a peptide of three to five amino acid residues. Disaccharide subunits are first assembled on the cytoplasmic side of the bacterial membrane on a polyisoprenoid anchor (lipid I and II). Polymerization of disaccharide subunits by transglycosylases and cross-linking of glycan strands by transpeptidases occur on the other side of the membrane. Bacterial cell wall biosynthesis inhibitors form a major class of antibiotics.

Reactions
* UDP-N-acetyl-alpha-D-glucosamine => UDP-N-acetyl-3-(1-carboxyvinyl)-D-glucosamine. Phosphoenolpyruvate + UDP-N-acetyl-alpha-D-glucosamine <=> UDP-N-acetyl-3-(1-carboxyvinyl)-D-glucosamine + Orthophosphate (R00660, EC 2.5.1.7). Catalysed by UDP-N-acetylglucosamine 1-carboxyvinyltransferase: VP2658.
* UDP-N-acetyl-3-(1-carboxyvinyl)-D-glucosamine => UDP-N-acetylmuramate. UDP-N-acetylmuramate + NAD+ <=> UDP-N-acetyl-3-(1-carboxyvinyl)-D-glucosamine + NADH + H+ (R03191, EC 1.3.1.98). Catalysed by UDP-N-acetylmuramate dehydrogenase: VP2932.
* UDP-N-acetylmuramate => UDP-N-acetylmuramoyl-L-alanine. ATP + UDP-N-acetylmuramate + L-Alanine <=> ADP + Orthophosphate + UDP-N-acetylmuramoyl-L-alanine (R03193, EC 6.3.2.8). Catalysed by UDP-N-acetylmuramate--alanine ligase: VP0461.
* UDP-N-acetylmuramoyl-L-alanine => UDP-N-acetylmuramoyl-L-alanyl-D-glutamate. ATP + UDP-N-acetylmuramoyl-L-alanine + D-Glutamate <=> ADP + Orthophosphate + UDP-N-acetylmuramoyl-L-alanyl-D-glutamate (R02783, EC 6.3.2.9). Catalysed by UDP-N-acetylmuramoylalanine--D-glutamate ligase: VP0458.
* UDP-N-acetylmuramoyl-L-alanyl-gamma-D-glutamyl-L-lysine + D-Alanyl-D-alanine => UDPMurNAc(oyl-L-Ala-D-gamma-Glu-L-Lys-D-Ala-D-Ala). ATP + UDP-N-acetylmuramoyl-L-alanyl-gamma-D-glutamyl-L-lysine + D-Alanyl-D-alanine <=> ADP + Orthophosphate + UDPMurNAc(oyl-L-Ala-D-gamma-Glu-L-Lys-D-Ala-D-Ala) (R04573, EC 6.3.2.10). Catalysed by UDP-N-acetylmuramoyl-tripeptide--D-alanyl-D-alanine ligase: VP0456.
* UDPMurNAc(oyl-L-Ala-D-gamma-Glu-L-Lys-D-Ala-D-Ala) + di-trans,poly-cis-Undecaprenyl phosphate => MurAc(oyl-L-Ala-D-gamma-Glu-L-Lys-D-Ala-D-Ala)-diphospho-undecaprenol. UDPMurNAc(oyl-L-Ala-D-gamma-Glu-L-Lys-D-Ala-D-Ala) + di-trans,poly-cis-Undecaprenyl phosphate <=> UMP + MurAc(oyl-L-Ala-D-gamma-Glu-L-Lys-D-Ala-D-Ala)-diphospho-undecaprenol (R05629, EC 2.7.8.13). Catalysed by phospho-N-acetylmuramoyl-pentapeptide-transferase: VP0457.
* MurAc(oyl-L-Ala-D-gamma-Glu-L-Lys-D-Ala-D-Ala)-diphospho-undecaprenol => Undecaprenyl-diphospho-N-acetylmuramoyl-(N-acetylglucosamine)-L-alanyl-gamma-D-glutamyl-L-lysyl-D-alanyl-D-alanine. MurAc(oyl-L-Ala-D-gamma-Glu-L-Lys-D-Ala-D-Ala)-diphospho-undecaprenol + UDP-N-acetyl-alpha-D-glucosamine <=> Undecaprenyl-diphospho-N-acetylmuramoyl-(N-acetylglucosamine)-L-alanyl-gamma-D-glutamyl-L-lysyl-D-alanyl-D-alanine + UDP (R05662, EC 2.4.1.227). Catalysed by UDP-N-acetylglucosamine--N-acetylmuramyl-(pentapeptide) pyrophosphoryl-undecaprenol N-acetylglucosamine transferase: VP0460.
* UDP-N-acetylmuramoyl-L-alanyl-D-glutamate => UDP-N-acetylmuramoyl-L-alanyl-gamma-D-glutamyl-meso-2,6-diaminopimelate. ATP + UDP-N-acetylmuramoyl-L-alanyl-D-glutamate + meso-2,6-Diaminoheptanedioate <=> ADP + Orthophosphate + UDP-N-acetylmuramoyl-L-alanyl-gamma-D-glutamyl-meso-2,6-diaminopimelate (R02788, EC 6.3.2.13). Catalysed by UDP-N-acetylmuramoyl-L-alanyl-D-glutamate--2,6-diaminopimelate ligase: VP0455.
* UDP-N-acetylmuramoyl-L-alanyl-gamma-D-glutamyl-meso-2,6-diaminopimelate + D-Alanyl-D-alanine => UDP-N-acetylmuramoyl-L-alanyl-D-glutamyl-6-carboxy-L-lysyl-D-alanyl-D-alanine. ATP + UDP-N-acetylmuramoyl-L-alanyl-gamma-D-glutamyl-meso-2,6-diaminopimelate + D-Alanyl-D-alanine <=> ADP + Orthophosphate + UDP-N-acetylmuramoyl-L-alanyl-D-glutamyl-6-carboxy-L-lysyl-D-alanyl-D-alanine (R04617, EC 6.3.2.10). Catalysed by UDP-N-acetylmuramoyl-tripeptide--D-alanyl-D-alanine ligase: VP0456.
* UDP-N-acetylmuramoyl-L-alanyl-D-glutamyl-6-carboxy-L-lysyl-D-alanyl-D-alanine + di-trans,poly-cis-Undecaprenyl phosphate => Undecaprenyl-diphospho-N-acetylmuramoyl-L-alanyl-D-glutamyl-meso-2,6-diaminopimeloyl-D-alanyl-D-alanine. UDP-N-acetylmuramoyl-L-alanyl-D-glutamyl-6-carboxy-L-lysyl-D-alanyl-D-alanine + di-trans,poly-cis-Undecaprenyl phosphate <=> UMP + Undecaprenyl-diphospho-N-acetylmuramoyl-L-alanyl-D-glutamyl-meso-2,6-diaminopimeloyl-D-alanyl-D-alanine (R05630, EC 2.7.8.13). Catalysed by phospho-N-acetylmuramoyl-pentapeptide-transferase: VP0457.
* Undecaprenyl-diphospho-N-acetylmuramoyl-L-alanyl-D-glutamyl-meso-2,6-diaminopimeloyl-D-alanyl-D-alanine => Undecaprenyl-diphospho-N-acetylmuramoyl-(N-acetylglucosamine)-L-alanyl-D-glutamyl-meso-2,6-diaminopimeloyl-D-alanyl-D-alanine. Undecaprenyl-diphospho-N-acetylmuramoyl-L-alanyl-D-glutamyl-meso-2,6-diaminopimeloyl-D-alanyl-D-alanine + UDP-N-acetyl-alpha-D-glucosamine <=> Undecaprenyl-diphospho-N-acetylmuramoyl-(N-acetylglucosamine)-L-alanyl-D-glutamyl-meso-2,6-diaminopimeloyl-D-alanyl-D-alanine + UDP (R05032, EC 2.4.1.227). Catalysed by UDP-N-acetylglucosamine--N-acetylmuramyl-(pentapeptide) pyrophosphoryl-undecaprenol N-acetylglucosamine transferase: VP0460.
* UDP-N-acetyl-3-(1-carboxyvinyl)-D-glucosamine => UDP-N-acetylmuramate. UDP-N-acetylmuramate + NADP+ <=> UDP-N-acetyl-3-(1-carboxyvinyl)-D-glucosamine + NADPH + H+ (R03192, EC 1.3.1.98). Catalysed by UDP-N-acetylmuramate dehydrogenase: VP2932.
* D-Alanine <=> D-Alanyl-D-alanine. ATP + 2 D-Alanine <=> ADP + Orthophosphate + D-Alanyl-D-alanine (R01150, EC 6.3.2.4). Catalysed by D-alanine-D-alanine ligase: VPA0886.
* trans,trans-Farnesyl diphosphate => di-trans,poly-cis-Undecaprenyl diphosphate. trans,trans-Farnesyl diphosphate + 8 Isopentenyl diphosphate <=> di-trans,poly-cis-Undecaprenyl diphosphate + 8 Diphosphate (R06447, EC 2.5.1.31). Catalysed by undecaprenyl diphosphate synthase: VP2314.
* di-trans,poly-cis-Undecaprenyl diphosphate => di-trans,poly-cis-Undecaprenyl phosphate. di-trans,poly-cis-Undecaprenyl diphosphate + H2O <=> di-trans,poly-cis-Undecaprenyl phosphate + Orthophosphate (R05627, EC 3.6.1.27). Catalysed by undecaprenyl-diphosphatase: VP0413; undecaprenyl-diphosphatase: VP0348.

Other genes on the map
* VPA1617: putative transglycosylase [K03814; EC 2.4.99.28]
* VP2751: penicillin-binding protein 1A [K05366; EC 2.4.99.28, 3.4.16.4]
* VP2497: penicillin-binding protein 1B [K05365; EC 2.4.99.28, 3.4.16.4]
* VP0459: cell division protein FtsW [K03588; EC 2.4.99.28]
* VP0721: rod shape-determining protein RodA [K05837; EC 2.4.99.28]
* VPA0012: rod shape-determining protein RodA [K05837; EC 2.4.99.28]
* VP0722: penicillin-binding protein 2 [K05515; EC 3.4.16.4]
* VP0454: penicillin-binding protein 3 [K03587; EC 3.4.16.4]
* VP0719: D-alanyl-D-alanine carboxypeptidase [K07258; EC 3.4.16.4]
* VPA1296: D-alanyl-D-alanine carboxypeptidase [K07258; EC 3.4.16.4]
* VPA1594: D-alanyl-D-alanine carboxypeptidase [K07258; EC 3.4.16.4]
* VP2468: D-alanyl-D-alanine carboxypeptidase/D-alanyl-D-alanine-endopeptidase [K07259; EC 3.4.16.4, 3.4.21.-]
